KBase model GCF_000020305.1: Biotin metabolism
Organism: Anaplasma marginale str. Florida
3 reactions and 3 genes.
The model file names no subsystems; reactions are grouped by the subsystem or pathway that their identifiers have in BiGG, VMH, KEGG or MetaCyc, so a group may be only a fragment of its pathway.

1. 6-Carboxyhexanoyl-CoA:L-alanine C-carboxyhexanoyltransferase (decarboxylating), EC 2.3.1.47
   L-Alanine + H+ + Pimeloyl-CoA => CoA + CO2 + 8-Amino-7-oxononanoate  (cytosol)
   Genes: AMF_RS06055

2. S-Adenosyl-L-methionine:8-amino-7-oxononanoate aminotransferase, EC 2.6.1.62
   S-Adenosyl-L-methionine + 8-Amino-7-oxononanoate <=> 7-8-Diaminononanoate + S-Adenosyl-4-methylthio-2-oxobutanoate  (cytosol)
   Genes: bioA

3. 7,8-Diaminononanoate:carbon-dioxide cyclo-ligase, EC 6.3.3.3
   ATP + CO2 + 7-8-Diaminononanoate => ADP + Phosphate + 3 H+ + Dethiobiotin  (cytosol)
   Genes: bioD